Exchange and demand reactions in an organism or community that the file does not name
Subsystem of SsalmonicidaATCC50377 (maureencarey/paradigm), a genome-scale metabolic model of an organism or community that the file does not name. It holds 166 reactions.

Boundary reactions, cytosol, both ways: lipid.
Boundary reactions, extracellular space, both ways: D-Alanyl-D-alanine; L-Arabinose; CO2; Copper; Dodecanoate (n-C12:0); Phosphoethanolamine KDO(2)-lipid (A); Iron (Fe3+); Fe(III)dicitrate; Gamma-butyrobetaine; Hydrogen peroxide; Myo-Inositol; Isethionic acid; Potassium; Sodium; (O16 antigen)x4 core oligosaccharide lipid A; Protoheme C34H30FeN4O4; Putrescine; Taurine C2H7NO3S; Tetradecanoate (n-C14:0); Zinc; Acetate; H+; Citrate; Cold adapted KDO(2)-lipid (A); Core oligosaccharide lipid A diphosphate; L-Carnitine; Enterochelin; Reduced glutathione; L-Histidine; Magnesium; Manganese; Molybdate; Nitrate; Octadecenoate (n-C18:1); Ornithine; Phosphate; L-Serine; Sulfate; Sulfoacetate; Trehalose; KDO(2)-lipid IV(A); H2O; Hexadecanoate (n-C16:0); Hexadecenoate (n-C16:1); Octadecanoate (n-C18:0); L-Glutamate; Glycine; Maltose; O2; L-Proline; D-Ribose; Sulfite; D-Fructose; D-Glucose; Ammonium; Deoxyribose; 3 Nitrotyramine; Spermidine; Choline sulfate; Bicarbonate; D-Xylose; Thiosulfate; Maltoheptaose; Calcium; D-Galactose; D-Methionine; L-Rhamnose; 4-Amino-4-deoxy-L-arabinose modified core oligosaccharide lipid A (G. metallireducens, variant 1); Fe2+; Taurocholic acid; L-Alanine; L-Glutamine; Glycine betaine; L-Leucine; D-Mannose; Nickel; Phosphatidylethanolamine (18:0/18:2(9Z,12Z)); Phosphatidylethanolamine (18:1(11Z)/18:2(9Z,12Z)); Phosphatidylethanolamine (18:1(11Z)/18:3(5Z,9Z,12Z)); Phosphatidylethanolamine (18:1(9Z)/18:1(9Z)); Phosphatidylethanolamine (18:1(9Z)/18:4(5Z,9Z,12Z,15Z)); Phosphatidylglycerophosphate (1-(11Z)-octadecenoyl,2-hexadecanoyl, 18:1(11Z)/16:0); R Acetoin; Crotonobetaine; ARSENOBETAINE C5H11AsO2; L-Methionine; Methanesulfonate; Proline betaine; Decanoate (n-C10:0); N-Acetylneuraminate; Butanesulfonate; Choline; D-Carnitine; (enterobacterial common antigen)x4 core oligosaccharide lipid A; Ethanesulfonate; Hexanoate (n-C6:0); Core oligosaccharide lipid A; KDO(2)-lipid (A); Octanoate (n-C8:0); Tungstate; Salmochelin-S4; 1' Phosphoethanolamin lipidIVa; Chromate; 4-Amino-4-deoxy-L-arabinose modified core oligosaccharide lipid A (G. metallireducens, variant 2); 1-Phosphatidyl-D-myo-inositol (1-(9Z)-octadecenoyl,2-hexadecanoyl, 18:1(9Z)/16:0); Phosphatidylethanolamine (18:0/18:1(9Z)); Phosphatidylethanolamine (18:1(9Z)/18:2(9Z,12Z)); Phosphatidylglycerol (1-(11Z)-octadecenoyl,2-hexadecanoyl, 18:1(11Z)/16:0); Phosphatidylglycerol (1-(9Z)-octadecenoyl,2-hexadecanoyl, 18:1(9Z)/16:0); Phosphatidylglycerophosphate (1-(9Z)-octadecenoyl,2-hexadecanoyl, 18:1(9Z)/16:0); Ectoine; L methionine R oxide; L Methionine S oxide; Ferrichrome C24H38FeN9O11; Tetradecenoate (n-C14:1); 4-Amino-4-deoxy-L-arabinose modified core oligosaccharide lipid A; Co2+; Phosphatidylethanolamine (18:0/18:3(5Z,9Z,12Z)); Phosphatidylethanolamine (18:0/18:4(5Z,9Z,12Z,15Z)); Phosphatidylethanolamine (18:1(11Z)/18:1(9Z)); Phosphatidylethanolamine (18:1(11Z)/18:4(5Z,9Z,12Z,15Z)); Phosphatidylethanolamine (18:2(9Z,12Z)/18:3(5Z,9Z,12Z)); 1-Phosphatidyl-D-myo-inositol (1-(11Z)-octadecenoyl,2-hexadecanoyl, 18:1(11Z)/16:0); Phosphatidylethanolamine (18:1(9Z)/18:3(5Z,9Z,12Z)); 1,2-dihexadecanoyl-sn-glycerol 3-phosphate; Phosphatidylserine (ditetradec-7-enoyl, n-C14:1); Phosphatidylserine (dihexadec-9-enoyl, n-C16:1); Periplasmic lipid A binding protein; 1' Phosphoethanolamin lipidIVa; Phosphatidylethanolamine (ditetradecanoyl, n-C14:0); Phosphatidylethanolamine (dihexadecanoyl, n-C16:0); Phosphatidylethanolamine (dihexadec-9enoyl, n-C16:1); Phosphatidylglycerol (dihexadecanoyl, n-C16:0); Phosphatidylglycerol (didodecanoyl, n-C12:0); Phosphatidylglycerophosphate (didodecanoyl, n-C12:0); Phosphatidylglycerol (ditetradecanoyl, n-C14:0); Phosphatidylglycerophosphate (ditetradec-7-enoyl, n-C14:1); Phosphatidylglycerol (dioctadec-11-enoyl, n-C18:1); Phosphatidylglycerophosphate (dihexadec-9-enoyl, n-C16:1); Phosphatidylglycerophosphate (dioctadecanoyl, n-C18:0); Phosphatidylserine (ditetradecanoyl, n-C14:0); Phosphatidylserine (dioctadecanoyl, n-C18:0); 1,2-dihexadec-9-enoyl-sn-glycerol 3-phosphate; 1,2-dioctadecanoyl-sn-glycerol 3-phosphate; 1,2-dioctadec-11-enoyl-sn-glycerol 3-phosphate; Phosphatidylethanolamine (ditetradec-7-enoyl, n-C14:1); Phosphatidylglycerol (dihexadec-9-enoyl, n-C16:1); Phosphatidylethanolamine (didodecanoyl, n-C12:0); Phosphatidylglycerophosphate (dihexadecanoyl, n-C16:0); Phosphatidylethanolamine (dioctadecanoyl, n-C18:0).
Boundary reactions, extracellular space, both ways: Phosphatidylglycerophosphate (dioctadec-11-enoyl, n-C18:1); Phosphatidylethanolamine (dioctadec-11-enoyl, n-C18:1); Phosphatidylglycerol (ditetradec-7-enoyl, n-C14:1); Phosphatidylglycerol (dioctadecanoyl, n-C18:0); Phosphatidylglycerophosphate (ditetradecanoyl, n-C14:0); 1,2-ditetradec-7-enoyl-sn-glycerol 3-phosphate; Phosphatidylserine (didodecanoyl, n-C12:0); Heptosyl-glucosyl-heptosyl-heptosyl-kdo2-lipidA; Phosphatidylserine (dihexadecanoyl, n-C16:0); Heptosyl-glucosyl-heptosyl-heptosyl-kdo2-lipidA (glucosediamine); 1,2-didodecanoyl-sn-glycerol 3-phosphate; Phosphatidylserine (dioctadec-11-enoyl, n-C18:1); 1,2-ditetradecanoyl-sn-glycerol 3-phosphate; 4 Hydroxy 3 Nitro Phenylacetaldehyde.
Boundary reactions, extracellular, both ways: protein.